Glyoxylate and dicarboxylate metabolism in Selenomonas sputigena ATCC 35185
Subsystem of EMBL GEMs Selenomonas sputigena ATCC 35185, a genome-scale metabolic model of Selenomonas sputigena ATCC 35185. It holds 3 reactions and 2 genes.
The model file names no subsystems; reactions are grouped by the subsystem or pathway that their identifiers have in BiGG, VMH, KEGG or MetaCyc, so a group may be only a fragment of its pathway.

reaction | equation | compartment | EC | gene rule | PMID
GLYCTO1: Glycolate oxidase | Glycolate + O2 → Glyoxylate + Hydrogen peroxide | cytosol | 1.1.3.15 | WP_006190639.1 or WP_006192559.1 | -
GLXO1: Glyoxylate oxidase | Glyoxylate + H2O + NAD+ → 2 H+ + NADH + Oxalate | cytosol | - | - | -
SPT_syn: Serine-glyoxilate aminotransferase | Glyoxylate + L-Serine ⇌ Glycine + Hydroxypyruvate | cytosol | 2.6.1.45 | - | -

Genes: WP_006190639.1, WP_006192559.1